A KEGG organism pathway
Organism: Pectobacterium parmentieri WPP163 (Prokaryotes > Bacteria > Enterobacteria > Pectobacterium)
Derived from the reference map by orthology, which does not show that the pathway is active here.

Reaction sequence 1
(1) L-Glutamate => L-Glutamyl 5-phosphate. ATP + L-Glutamate <=> ADP + L-Glutamyl 5-phosphate (R00239, EC 2.7.2.11). Catalysed by glutamate 5-kinase: Pecwa_3431.
(2) L-Glutamyl 5-phosphate => L-Glutamate 5-semialdehyde. L-Glutamate 5-semialdehyde + Orthophosphate + NADP+ <=> L-Glutamyl 5-phosphate + NADPH + H+ (R03313, EC 1.2.1.41). Catalysed by glutamate-5-semialdehyde dehydrogenase: Pecwa_3430.
(3) L-Glutamate 5-semialdehyde <=> (S)-1-Pyrroline-5-carboxylate. L-Glutamate 5-semialdehyde <=> (S)-1-Pyrroline-5-carboxylate + H2O (R03314). Non-enzymatic.
(4) (S)-1-Pyrroline-5-carboxylate <=> L-Proline. L-Proline + NADP+ <=> (S)-1-Pyrroline-5-carboxylate + NADPH + H+ (R01251, EC 1.5.1.2). Catalysed by pyrroline-5-carboxylate reductase: Pecwa_3608.

Reaction sequence 2
(1) L-Proline => (S)-1-Pyrroline-5-carboxylate. L-Proline + Quinone <=> (S)-1-Pyrroline-5-carboxylate + Hydroquinone (R01253, EC 1.5.5.2). Catalysed by RHH-type transcriptional regulator, proline utilization regulon repressor / proline dehydrogenase / delta 1-pyrroline-5-carboxylate dehydrogenase: Pecwa_4209.
(2) (S)-1-Pyrroline-5-carboxylate <=> L-Glutamate 5-semialdehyde. L-Glutamate 5-semialdehyde <=> (S)-1-Pyrroline-5-carboxylate + H2O (R03314). Non-enzymatic.
(3) L-Glutamate 5-semialdehyde => L-Glutamate. L-Glutamate 5-semialdehyde + NADP+ + H2O <=> L-Glutamate + NADPH + H+ (R13148, EC 1.2.1.88). Catalysed by RHH-type transcriptional regulator, proline utilization regulon repressor / proline dehydrogenase / delta 1-pyrroline-5-carboxylate dehydrogenase: Pecwa_4209.

Further reactions
- L-Arginine => Agmatine. L-Arginine <=> Agmatine + CO2 (R00566, EC 4.1.1.19). Catalysed by arginine decarboxylase: Pecwa_3903.
- (S)-1-Pyrroline-5-carboxylate <=> L-Proline. L-Proline + NAD+ <=> (S)-1-Pyrroline-5-carboxylate + NADH + H+ (R01248, EC 1.5.1.2). Catalysed by pyrroline-5-carboxylate reductase: Pecwa_3608.
- L-Ornithine => Putrescine. L-Ornithine <=> Putrescine + CO2 (R00670, EC 4.1.1.17). Catalysed by ornithine decarboxylase: Pecwa_3418.
- Agmatine => N-Carbamoylputrescine. Agmatine + H2O <=> N-Carbamoylputrescine + Ammonia (R01416, EC 3.5.3.12). Catalysed by agmatine deiminase: Pecwa_0168.
- N-Carbamoylputrescine => Putrescine. N-Carbamoylputrescine + H2O <=> Putrescine + CO2 + Ammonia (R01152, EC 3.5.1.53). Catalysed by N-carbamoylputrescine amidase: Pecwa_0167.
- 4-Aminobutyraldehyde => 4-Aminobutanoate. 4-Aminobutyraldehyde + NAD+ + H2O <=> 4-Aminobutanoate + NADH + H+ (R02549, EC 1.2.1.19). Catalysed by aminobutyraldehyde dehydrogenase: Pecwa_1818.
- Putrescine => N-Acetylputrescine. Acetyl-CoA + Putrescine <=> CoA + N-Acetylputrescine (R01154, EC 2.3.1.57). Catalysed by diamine N-acetyltransferase: Pecwa_3190.
- Putrescine => 4-Aminobutyraldehyde. Putrescine + 2-Oxoglutarate <=> 4-Aminobutyraldehyde + L-Glutamate (R01155, EC 2.6.1.82). Catalysed by putrescine aminotransferase: Pecwa_1819.
- L-Glutamate 5-semialdehyde => L-Glutamate. L-Glutamate 5-semialdehyde + NAD+ + H2O <=> L-Glutamate + NADH + H+ (R00245, EC 1.2.1.88). Catalysed by RHH-type transcriptional regulator, proline utilization regulon repressor / proline dehydrogenase / delta 1-pyrroline-5-carboxylate dehydrogenase: Pecwa_4209.
- (S)-1-Pyrroline-5-carboxylate => L-Glutamate. (S)-1-Pyrroline-5-carboxylate + NAD+ + 2 H2O <=> L-Glutamate + NADH + H+ (R00707, EC 1.2.1.88). Catalysed by RHH-type transcriptional regulator, proline utilization regulon repressor / proline dehydrogenase / delta 1-pyrroline-5-carboxylate dehydrogenase: Pecwa_4209.
- L-1-Pyrroline-3-hydroxy-5-carboxylate => Hydroxyproline. Hydroxyproline + NAD+ <=> L-1-Pyrroline-3-hydroxy-5-carboxylate + NADH + H+ (R03291, EC 1.5.1.2). Catalysed by pyrroline-5-carboxylate reductase: Pecwa_3608.
- L-1-Pyrroline-3-hydroxy-5-carboxylate => Hydroxyproline. Hydroxyproline + NADP+ <=> L-1-Pyrroline-3-hydroxy-5-carboxylate + NADPH + H+ (R03293, EC 1.5.1.2). Catalysed by pyrroline-5-carboxylate reductase: Pecwa_3608.
- L-4-Hydroxyglutamate semialdehyde => L-erythro-4-Hydroxyglutamate. L-erythro-4-Hydroxyglutamate + NADH + H+ <=> L-4-Hydroxyglutamate semialdehyde + NAD+ + H2O (R05051, EC 1.2.1.88). Catalysed by RHH-type transcriptional regulator, proline utilization regulon repressor / proline dehydrogenase / delta 1-pyrroline-5-carboxylate dehydrogenase: Pecwa_4209.
- L-erythro-4-Hydroxyglutamate => (4R)-4-Hydroxy-2-oxoglutarate. L-erythro-4-Hydroxyglutamate + 2-Oxoglutarate <=> (4R)-4-Hydroxy-2-oxoglutarate + L-Glutamate (R05052, EC 2.6.1.1). Catalysed by aspartate aminotransferase: Pecwa_2055.
- L-erythro-4-Hydroxyglutamate => (4R)-4-Hydroxy-2-oxoglutarate. D-Aspartate + (4R)-4-Hydroxy-2-oxoglutarate <=> Oxaloacetate + L-erythro-4-Hydroxyglutamate (R05053, EC 2.6.1.21). Catalysed by D-alanine transaminase: Pecwa_1405.
- L-1-Pyrroline-3-hydroxy-5-carboxylate => L-erythro-4-Hydroxyglutamate. L-1-Pyrroline-3-hydroxy-5-carboxylate + NAD+ + 2 H2O <=> L-erythro-4-Hydroxyglutamate + NADH + H+ (R04444, EC 1.2.1.88). Catalysed by RHH-type transcriptional regulator, proline utilization regulon repressor / proline dehydrogenase / delta 1-pyrroline-5-carboxylate dehydrogenase: Pecwa_4209.
- L-1-Pyrroline-3-hydroxy-5-carboxylate => L-erythro-4-Hydroxyglutamate. L-1-Pyrroline-3-hydroxy-5-carboxylate + NADP+ + 2 H2O <=> L-erythro-4-Hydroxyglutamate + NADPH + H+ (R04445, EC 1.2.1.88). Catalysed by RHH-type transcriptional regulator, proline utilization regulon repressor / proline dehydrogenase / delta 1-pyrroline-5-carboxylate dehydrogenase: Pecwa_4209.

This pathway is Arginine and proline metabolism - Pectobacterium parmentieri WPP163.
KEGG pathway pwa00330
Class: Metabolism > Amino acid metabolism

Modules complete in this genome
- Proline biosynthesis, glutamate => proline (M00015)
- Proline degradation, proline => glutamate (M00970)
